Path2Models BMID000000140538: Porphyrin and chlorophyll metabolism
Organism: Pediococcus pentosaceus (strain ATCC 25745 / 183-1w)
1 reaction and 2 genes.
The model assigns no subsystems; reactions are grouped by the KEGG pathway of their KEGG reaction, so a group may be only a fragment of its pathway. Arrows are two-way because the pipeline did not curate directions.

reaction | equation | compartment | EC | gene rule | PMID
L-glutamate:tRNA(Glu) ligase (AMP-forming) | ATP + L-glutamate + tRNA(Glu) <=> diphosphate(3-) + AMP + L-glutamyl-tRNA(Glu) | intracellular | 6.1.1.17, 6.1.1.24 | gltX or MetaCyc_GI4Y_1501_MONOMER | -